One subsystem of MAGs_co_1157 (ParkinsonLab/ChickenGIT_modeling), a genome-scale metabolic model of an organism or community that the file does not name: 41 reactions and 2 genes.

- 2-Oxoglutarate + L-Leucine <=> L-Glutamate + 4MOP in the cytosol. L-Leucine:2-oxoglutarate aminotransferase (EC 2.6.1.42), no gene assigned.
- 2-Oxoglutarate + L-Valine <=> L-Glutamate + 3-Methyl-2-oxobutanoate in the cytosol. L-Valine:2-oxoglutarate aminotransferase (EC 2.6.1.42), no gene assigned.
- 2-Oxoglutarate + L-Isoleucine <=> L-Glutamate + 3MOP in the cytosol. L-Isoleucine:2-oxoglutarate aminotransferase (EC 2.6.1.42), no gene assigned.
- H+ + NADH + But-2-enoyl-[acyl-carrier protein] => NAD + Butyryl-ACP in the cytosol. Butyryl-[acyl-carrier protein]:malonyl-CoA C-acyltransferase(decarboxylating, oxoacyl- and enoyl-reducing) (EC 2.3.1.85, 2.3.1.86), encoded by MAGs_co_1157_fna28_11618_10026.
- H+ + Butyryl-ACP + Malonyl-acyl-carrierprotein- => CO2 + 3-Oxohexanoyl-[acp] + ACP in the cytosol. butyryl-[acyl-carrier protein]:malonyl-[acyl-carrier-protein] C-acyltransferase (decarboxylating) (EC 2.3.1.85, 2.3.1.86), encoded by MAGs_co_1157_fna28_11618_10026.
- NADP + D-3-Hydroxyhexanoyl-[acp] <=> H+ + NADPH + 3-Oxohexanoyl-[acp] in the cytosol. (3R)-3-Hydroxyhexanoyl-[acyl-carrier-protein]:NADP+ oxidoreductase (EC 2.3.1.85, 2.3.1.86), encoded by MAGs_co_1157_fna28_11618_10026.
- H+ + NADH + (2E)-Dodecenoyl-[acp] => NAD + Dodecanoyl-ACP in the cytosol. Dodecanoyl-[acyl-carrier protein]:malonyl-CoA C-acyltransferase(decarboxylating, oxoacyl- and enoyl-reducing) (EC 2.3.1.85, 2.3.1.86), encoded by MAGs_co_1157_fna28_11618_10026.
- H+ + Dodecanoyl-ACP + Malonyl-acyl-carrierprotein- => CO2 + 3-oxotetradecanoyl-acp + ACP in the cytosol. dodecanoyl-[acyl-carrier-protein]:malonyl-[acyl-carrier-protein] C-acyltransferase (decarboxylating) (EC 2.3.1.85, 2.3.1.86), encoded by MAGs_co_1157_fna28_11618_10026.
- NADP + HMA <=> H+ + NADPH + 3-oxotetradecanoyl-acp in the cytosol. (3R)-3-Hydroxytetradecanoyl-[acyl-carrier-protein]:NADP+ oxidoreductase (EC 2.3.1.85, 2.3.1.86), encoded by MAGs_co_1157_fna28_11618_10026.
- H2O + Dodecanoyl-ACP => H+ + ACP + ddca in the cytosol. Dodecanoyl-[acyl-carrier-protein] hydrolase (EC 3.1.2.21), encoded by MAGs_co_1157_fna17_30646_28361.
- D-3-Hydroxyhexanoyl-[acp] <=> H2O + (2E)-Hexenoyl-[acp] in the cytosol. (3R)-3-Hydroxybutanoyl-[acyl-carrier-protein] hydro-lyase (EC 2.3.1.85, 2.3.1.86), encoded by MAGs_co_1157_fna28_11618_10026.
- H+ + NADH + (2E)-Hexenoyl-[acp] => NAD + Hexanoyl-ACP in the cytosol. Hexanoyl-[acyl-carrier protein]:malonyl-CoA C-acyltransferase(decarboxylating, oxoacyl- and enoyl-reducing) (EC 2.3.1.85, 2.3.1.86), encoded by MAGs_co_1157_fna28_11618_10026.
- H+ + Hexanoyl-ACP + Malonyl-acyl-carrierprotein- => CO2 + 3-oxooctanoyl-acp + ACP in the cytosol. hexanoyl-[acyl-carrier protein]:malonyl-[acyl-carrier-protein] C-acyltransferase (decarboxylating) (EC 2.3.1.85, 2.3.1.86), encoded by MAGs_co_1157_fna28_11618_10026.
- NADP + (R)-3-Hydroxyoctanoyl-[acyl-carrier protein] <=> H+ + NADPH + 3-oxooctanoyl-acp in the cytosol. (3R)-3-Hydroxyoctanoyl-[acyl-carrier-protein]:NADP+ oxidoreductase (EC 2.3.1.85, 2.3.1.86), encoded by MAGs_co_1157_fna28_11618_10026.
- H+ + NADPH + (2E)-Hexenoyl-[acp] => NADP + Hexanoyl-ACP in the cytosol. Hexanoyl-[acyl-carrier protein]:oxoacyl- and enoyl-reducing and thioester-hydrolysing) (EC 2.3.1.86, 2.3.1.85), encoded by MAGs_co_1157_fna28_11618_10026.
- R-3-hydroxypalmitoyl-acyl-carrierprotein- <=> H2O + (2E)-Hexadecenoyl-[acp] in the cytosol. (3R)-3-Hydroxypalmitoyl-[acyl-carrier-protein] hydro-lyase (EC 2.3.1.85, 2.3.1.86), encoded by MAGs_co_1157_fna28_11618_10026.
- H+ + NADH + (2E)-Hexadecenoyl-[acp] => NAD + hexadecanoyl-acp in the cytosol. Hexadecanoyl-[acyl-carrier protein]:malonyl-CoA C-acyltransferase(decarboxylating, oxoacyl- and enoyl-reducing) (EC 2.3.1.85, 2.3.1.86), encoded by MAGs_co_1157_fna28_11618_10026.
- H+ + NADPH + (2E)-Hexadecenoyl-[acp] => NADP + hexadecanoyl-acp in the cytosol. Hexadecanoyl-[acyl-carrier protein:malonyl-CoA C-acyltransferase(decarboxylating, oxoacyl- and enoyl-reducing and thioester-hydrolysing) (EC 2.3.1.86, 2.3.1.85), encoded by MAGs_co_1157_fna28_11618_10026.
- (R)-3-Hydroxyoctanoyl-[acyl-carrier protein] => H2O + (2E)-Octenoyl-[acp] in the cytosol. (3R)-3-Hydroxybutanoyl-[acyl-carrier-protein] hydro-lyase (EC 2.3.1.85, 2.3.1.86), encoded by MAGs_co_1157_fna28_11618_10026.
- H+ + NADH + (2E)-Octenoyl-[acp] => NAD + Octanoyl-ACP in the cytosol. Octanoyl-[acyl-carrier protein]:malonyl-CoA C-acyltransferase(decarboxylating, oxoacyl- and enoyl-reducing) (EC 2.3.1.85, 2.3.1.86), encoded by MAGs_co_1157_fna28_11618_10026.
- H+ + Octanoyl-ACP + Malonyl-acyl-carrierprotein- => CO2 + 3-oxodecanoyl-acp + ACP in the cytosol. Octanoyl-[acyl-carrier protein]:malonyl-[acyl-carrier-protein] C-acyltransferase (decarboxylating) (EC 2.3.1.85, 2.3.1.86), encoded by MAGs_co_1157_fna28_11618_10026.
- H+ + NADPH + 3-oxodecanoyl-acp => NADP + (R)-3-Hydroxydecanoyl-[acyl-carrier protein] in the cytosol. (3R)-3-Hydroxydecanoyl-[acyl-carrier-protein]:NADP+ oxidoreductase (EC 2.3.1.85, 2.3.1.86), encoded by MAGs_co_1157_fna28_11618_10026.
- (R)-3-Hydroxydecanoyl-[acyl-carrier protein] <=> H2O + (2E)-Decenoyl-[acp] in the cytosol. (3R)-3-Hydroxybutanoyl-[acyl-carrier-protein] hydro-lyase (EC 2.3.1.85, 2.3.1.86), encoded by MAGs_co_1157_fna28_11618_10026.
- H+ + NADH + (2E)-Decenoyl-[acp] => NAD + Decanoyl-ACP in the cytosol. Decanoyl-[acyl-carrier protein]:malonyl-CoA C-acyltransferase(decarboxylating, oxoacyl- and enoyl-reducing) (EC 2.3.1.85, 2.3.1.86), encoded by MAGs_co_1157_fna28_11618_10026.
- H+ + Decanoyl-ACP + Malonyl-acyl-carrierprotein- => CO2 + 3-oxododecanoyl-acp + ACP in the cytosol. Decanoyl-[acyl-carrier protein]:malonyl-[acyl-carrier-protein] C-acyltransferase (decarboxylating) (EC 2.3.1.85, 2.3.1.86), encoded by MAGs_co_1157_fna28_11618_10026.
- NADP + D-3-Hydroxydodecanoyl-[acp] <=> H+ + NADPH + 3-oxododecanoyl-acp in the cytosol. (3R)-3-Hydroxydodecanoyl-[acyl-carrier-protein]:NADP+ oxidoreductase (EC 2.3.1.85, 2.3.1.86), encoded by MAGs_co_1157_fna28_11618_10026.
- H2O + Decanoyl-ACP => H+ + ACP + Decanoate in the cytosol. fatty-acyl-ACP hydrolase (EC 3.1.2.14), no gene assigned.
- H+ + NADPH + (2E)-Decenoyl-[acp] => NADP + Decanoyl-ACP in the cytosol. Decanoyl-[acyl-carrier protein]:malonyl-CoA C-acyltransferase(decarboxylating, oxoacyl- and enoyl-reducing and thioester-hydrolysing) (EC 2.3.1.86, 2.3.1.85), encoded by MAGs_co_1157_fna28_11618_10026.
- H2O + Octanoyl-ACP => H+ + ACP + octanoate in the cytosol. fatty-acyl-ACP hydrolase (EC 3.1.2.14), no gene assigned.
- H+ + NADPH + (2E)-Octenoyl-[acp] => NADP + Octanoyl-ACP in the cytosol. Octanoyl-[acyl-carrier protein]:malonyl-CoA C-acyltransferase(decarboxylating, oxoacyl- and enoyl-reducing and thioester-hydrolysing) (EC 2.3.1.86, 2.3.1.85), encoded by MAGs_co_1157_fna28_11618_10026.
- HMA <=> H2O + (2E)-Tetradecenoyl-[acp] in the cytosol. (3R)-3-Hydroxypalmitoyl-[acyl-carrier-protein] hydro-lyase (EC 2.3.1.85, 2.3.1.86), encoded by MAGs_co_1157_fna28_11618_10026.
- H+ + NADH + (2E)-Tetradecenoyl-[acp] => NAD + Myristoyl-ACP in the cytosol. Tetradecanoyl-[acyl-carrier protein]:malonyl-CoA C-acyltransferase(decarboxylating, oxoacyl- and enoyl-reducing) (EC 2.3.1.85, 2.3.1.86), encoded by MAGs_co_1157_fna28_11618_10026.
- H+ + Myristoyl-ACP + Malonyl-acyl-carrierprotein- => CO2 + 3-oxohexadecanoyl-acp + ACP in the cytosol. Tetradecanoyl-[acyl-carrier protein]:malonyl-[acyl-carrier-protein] C-acyltransferase (decarboxylating) (EC 2.3.1.85, 2.3.1.86), encoded by MAGs_co_1157_fna28_11618_10026.
- NADP + R-3-hydroxypalmitoyl-acyl-carrierprotein- <=> H+ + NADPH + 3-oxohexadecanoyl-acp in the cytosol. (3R)-3-Hydroxypalmitoyl-[acyl-carrier-protein]:NADP+ oxidoreductase (EC 2.3.1.85, 2.3.1.86), encoded by MAGs_co_1157_fna28_11618_10026.
- H2O + Myristoyl-ACP => H+ + ACP + Myristic acid in the cytosol. fatty-acyl-ACP hydrolase (EC 3.1.2.14), no gene assigned.
- H+ + NADPH + (2E)-Tetradecenoyl-[acp] => NADP + Myristoyl-ACP in the cytosol. Tetradecanoyl-[acyl-carrier protein]:malonyl-CoA C-acyltransferase(decarboxylating, oxoacyl- and enoyl-reducing and thioester-hydrolysing) (EC 2.3.1.86, 2.3.1.85), encoded by MAGs_co_1157_fna28_11618_10026.
- NADP + (R)-3-Hydroxybutanoyl-[acyl-carrier protein] <=> H+ + NADPH + Acetoacetyl-ACP in the cytosol. (3R)-3-Hydroxybutanoyl-[acyl-carrier protein]:NADP+ oxidoreductase (EC 2.3.1.85, 2.3.1.86), encoded by MAGs_co_1157_fna28_11618_10026.
- H+ + Malonyl-acyl-carrierprotein- + Acetyl-ACP => CO2 + Acetoacetyl-ACP + ACP in the cytosol. Acyl-[acyl-carrier-protein]:malonyl-[acyl-carrier-protein] C-acyltransferase (decarboxylating) (EC 2.3.1.85, 2.3.1.86), encoded by MAGs_co_1157_fna28_11618_10026.
- H+ + NADPH + (2E)-Dodecenoyl-[acp] => NADP + Dodecanoyl-ACP in the cytosol. Dodecanoyl-[acyl-carrier protein]: malonyl-CoA C-acyltransferase(decarboxylating, oxoacyl- and enoyl-reducing and thioester-hydrolysing) (EC 2.3.1.86, 2.3.1.85), encoded by MAGs_co_1157_fna28_11618_10026.
- H2O + Octadecanoyl-ACP => H+ + ACP + ocdca in the cytosol. fatty-acyl-ACP hydrolase (EC 3.1.2.14), no gene assigned.
- H2O + Stearoyl-[acyl-carrier protein] => H+ + ACP + ocdca in the cytosol. RXN-9548 (EC 3.1.2.14), no gene assigned.

Genes: MAGs_co_1157_fna28_11618_10026, MAGs_co_1157_fna17_30646_28361

Subsystem: odd iso-branched-chain fatty acid biosynthesis